Glyoxylate and dicarboxylate metabolism in Escherichia coli BCE032 MS 12
Subsystem of AGORA2 Escherichia coli BCE032 MS 12, a genome-scale metabolic model of Escherichia coli BCE032 MS 12, version 2.01. It holds 20 reactions and 40 genes.

reaction | equation | compartment | EC | gene rule | PMID
2H3OGL: 2-Hydroxy-3-oxoadipate glyoxylate-lyase (carboxylating) | 2-Hydroxy-3-oxoadipate + CO2 ⇌ 2-Oxoglutarate + glyoxylate + H+ | cytosol | - | ECBCE032MS12_RS12325 | -
GLXCL: glyoxalate carboligase | 2 glyoxylate + H+ → 2-Hydroxy-3-oxopropanoate + CO2 | cytosol | 4.1.1.47 | WP_001355653.1 or ECBCE032MS12_RS01255 | -
HPYRI: hydroxypyruvate isomerase | 3-hydroxypyruvate ⇌ 2-Hydroxy-3-oxopropanoate | cytosol | 5.3.1.22 | ECBCE032MS12_RS14875 or WP_001393838.1 or ECBCE032MS12_RS01260 or WP_001136934.1 | -
TRSAR: tartronate semialdehyde reductase irreversible | 2-Hydroxy-3-oxopropanoate + H+ + NADH → D-glycerate + NAD+ | cytosol | - | (ECBCE032MS12_RS17275 or WP_001303675.1 or WP_001415790.1 or ECBCE032MS12_RS02680) or (ECBCE032MS12_RS02680 or WP_001303675.1 or ECBCE032MS12_RS17275 or WP_001415790.1) | -
GLYCK2: Glycerate Kinase | ATP + D-glycerate → D-Glycerate 2-phosphate + ADP + H+ | cytosol | 2.7.1.165, 2.7.1.31 | ECBCE032MS12_RS13055 or WP_000789751.1 or ECBCE032MS12_RS08750 | -
TRSARry: tartronate semialdehyde reductase, NADP | 2-Hydroxy-3-oxopropanoate + H+ + NADPH ⇌ D-glycerate + NADP+ | cytosol | 1.1.1.60 | (ECBCE032MS12_RS02680 or WP_001415790.1 or ECBCE032MS12_RS17275 or WP_001303675.1) or (ECBCE032MS12_RS02680 or WP_001303675.1 or ECBCE032MS12_RS17275 or WP_001415790.1) | -
GLXO1: Glyoxylate Oxidase | glyoxylate + H2O + NAD+ → 2 H+ + NADH + oxalate(2-) | cytosol | - | WP_000183980.1 or WP_000153502.1 | -
GLXS: Glyoxylate synthase, reversible | CoA + H+ + L-malate ⇌ Acetyl-CoA + glyoxylate + H2O | cytosol | 2.3.3.9 | 1116117.3.3270_45.peg or 1116117.3.4410_44.peg | -
FDH: Formate Dehydrogenase | Formate + NAD+ → CO2 + NADH | cytosol | 1.2.1.2 | ECBCE032MS12_RS07855 or (ECBCE032MS12_RS07840 or ECBCE032MS12_RS07845) or ECBCE032MS12_RS07850 or ECBCE032MS12_RS07990 or (ECBCE032MS12_RS21450 or ECBCE032MS12_RS21455) or ECBCE032MS12_RS21440 or ECBCE032MS12_RS21445 or ECBCE032MS12_RS21460 | -
FORAHL: Formamide hydro-lyase | Formamide ⇌ hydrogen cyanide + H2O | cytosol | - | WP_001199390.1 | -
LCARS: lacaldehyde reductase (S-propane-1,2-diol forming) | H+ + (S)-lactaldehyde + NADH ⇌ (S)-propane-1,2-diol + NAD+ | cytosol | 1.1.1.77 | (ECBCE032MS12_RS15205 or WP_000013588.1) or (WP_000013588.1 or ECBCE032MS12_RS15205) | -
PGLYCP: Phosphoglycolate Phosphatase | 2-phosphonatoglycolate(3-) + H2O → glycolate + phosphate | cytosol | 3.1.3.18 | ECBCE032MS12_RS18540 or WP_000032691.1 | -
GLYCTO1: Glycolate oxidase | glycolate + O2 → glyoxylate + Hydrogen peroxide | cytosol | 1.1.3.15 | WP_000026117.1 or (ECBCE032MS12_RS16460 and unknown gene) | -
GLYCTO2: Glycolate oxidase | glycolate + Ubiquinone-8 → glyoxylate + Ubiquinol-8 | cytosol | 1.1.3.15 | ECBCE032MS12_RS16460 and ECBCE032MS12_RS16455 and ECBCE032MS12_RS16450 | -
GLYCTO3: Glycolate oxidase | glycolate + Menaquinone 8 → glyoxylate + Menaquinol 8 | cytosol | 1.1.3.15 | ECBCE032MS12_RS16450 and ECBCE032MS12_RS16455 and ECBCE032MS12_RS16460 | -
GLYCTO4: Glycolate oxidase | 2-Demethylmenaquinone 8 + glycolate → 2-Demethylmenaquinol 8 + glyoxylate | cytosol | 1.1.3.15 | ECBCE032MS12_RS16460 and ECBCE032MS12_RS16455 and ECBCE032MS12_RS16450 | -
TARCGLYLi: (R,R)-tartrate carboxy-lyase (D-glycerate-forming), irreversible | H+ + L-tartrate → CO2 + D-glycerate | cytosol | - | ECBCE032MS12_RS09680 and ECBCE032MS12_RS09680 | -
TARTD: L(+)-tartrate dehydratase | L-tartrate → H2O + Oxaloacetate | cytosol | 4.2.1.32 | ECBCE032MS12_RS16975 or ECBCE032MS12_RS16970 | -
TARTRDH: tartrate dehydrogenase | NAD+ + L-tartrate ⇌ H+ + NADH + Oxaloglycolate | cytosol | 1.1.1.93 | (ECBCE032MS12_RS09680 and ECBCE032MS12_RS09680) or ECBCE032MS12_RS09680 | -
TARTRDH2: meso-Tartaric acid:NAD+ oxidoreductase | NAD+ + meso-Tartrate ⇌ H+ + NADH + Oxaloglycolate | cytosol | 1.1.1.93 | (ECBCE032MS12_RS09680 and ECBCE032MS12_RS09680) or ECBCE032MS12_RS09680 | -